One subsystem of Lachnoclostridium_1 (cgj-tang/MAMBO_MCMC_run), a genome-scale metabolic model of an organism or community that the file does not name: 3 reactions and 1 gene.
The model file names no subsystems; reactions are grouped by the subsystem or pathway that their identifiers have in BiGG, VMH, KEGG or MetaCyc, so a group may be only a fragment of its pathway.

1. L-Leucine:2-oxoglutarate aminotransferase, EC 2.6.1.42, 2.6.1.6, 2.6.1.67
   2-Oxoglutarate + L-Leucine <=> L-Glutamate + 4MOP  (cytosol_0)
   Genes: kb|g.1050.peg.3165

2. L-Isoleucine:2-oxoglutarate aminotransferase, EC 2.6.1.42
   2-Oxoglutarate + L-Isoleucine <=> L-Glutamate + 3MOP  (cytosol_0)
   Genes: kb|g.1050.peg.3165

3. L-Valine:2-oxoglutarate aminotransferase, EC 2.6.1.42, 2.6.1.6
   2-Oxoglutarate + L-Valine <=> L-Glutamate + 3-Methyl-2-oxobutanoate  (cytosol_0)
   Genes: kb|g.1050.peg.3165

Subsystem: Valine, leucine and isoleucine degradation